Cardiolipin Biosynthesis CL(10:0/14:1(9Z)/16:0/24:0) (SMP0003773, PW004571)

Organism: Saccharomyces cerevisiae
Category: Metabolite Pathway / Metabolic

Steps
1. Hydrogen Ion + Glycerone phosphate + NADPH => NADP + Glycerol 3-phosphate
2. (2E)-Hexadecenoyl-CoA + Glycerol 3-phosphate => Coenzyme A + 1-palmitoylglycerol 3-phosphate; catalysed by Glycerol-3-phosphate O-acyltransferase (GPT2, SCT1)
3. Palmityl-CoA + 1-palmitoylglycerol 3-phosphate => Coenzyme A + PA(10:0/14:1(9Z)); catalysed by oleoyl-CoA: lysophosphatidate acyltransferase (LOA1, ALE1, TGL4, SLC1, TGL5)
4. Transport: PA(10:0/14:1(9Z)) [Endoplasmic Reticulum] => PA(10:0/14:1(9Z)) [Mitochondrial Outer Membrane]; transporter: ERMES COMPLEX (MMM1, MDM12, MDM10, MDM34)
5. Transport: PA(10:0/14:1(9Z)) [Mitochondrial Outer Membrane] => PA(10:0/14:1(9Z)) [Inner Membrane]; transporter: Ups1/Mdm35p heterodimer (UPS1, MDM35)
6. Cytidine triphosphate + PA(10:0/14:1(9Z)) + Hydrogen Ion => CDP-DG(10:0/14:1(9Z)) + Pyrophosphate; catalysed by Phosphatidate cytidylyltransferase (CDS1, TAM41); EC 2.7.7.41
7. CDP-DG(10:0/14:1(9Z)) + Glycerol 3-phosphate => Cytidine monophosphate + PGP(16:0/16:0) + Hydrogen Ion; catalysed by CDP-diacylglycerol--glycerol-3-phosphate 3-phosphatidyltransferase (PGS1); EC 2.7.8.5
8. Water + PGP(16:0/16:0) => PG(16:0/16:0) + Phosphate; catalysed by Phosphatidylglycerophosphatase GEP4, mitochondrial (GEP4); EC 3.1.3.27
9. PG(16:0/16:0) + CDP-DG(16:0/24:0) => Cytidine monophosphate + Hydrogen Ion + CL(10:0/14:1(9Z)/16:0/24:0); catalysed by Cardiolipin synthase (CMP-forming) (CRD1); EC 2.7.8.41
10. CL(10:0/14:1(9Z)/16:0/24:0) => CL(10:0/14:1(9Z)/16:0/24:0) (the change is not specified)
11. CL(10:0/14:1(9Z)/16:0/24:0) => 1-MLCL(0:0/10:0/14:1(9Z)/16:0); catalysed by lipase Cldp1 (CENPK1137D_3078)
12. 1-MLCL(0:0/10:0/14:1(9Z)/16:0) => 2-MLCL(10:0/14:1(9Z)/16:0/0:0)
13. 2-MLCL(10:0/14:1(9Z)/16:0/0:0) => 2-MLCL(10:0/14:1(9Z)/16:0/0:0) (the change is not specified)
14. 2-MLCL(10:0/14:1(9Z)/16:0/0:0) => CL(10:0/14:1(9Z)/16:0/24:0); catalysed by transacylase Taz1p (CENPK1137D_1833)

Proteins
Glycerol-3-phosphate O-acyltransferase 2 (GPT2, P36148); Glycerol-3-phosphate O-acyltransferase 1 (SCT1, P32784); acyl-CoA:lyso-phospholipid acyltransferase (ALE1, Q08548); Probable 1-acyl-sn-glycerol-3-phosphate acyltransferase (SLC1, P33333); Lipase 4 (TGL4, P36165); Lysophosphatidic acid:oleoyl-CoA acyltransferase 1 (LOA1, Q06508); Lipase 5 (TGL5, Q12043); CDP-diacylglycerol--glycerol-3-phosphate 3-phosphatidyltransferase (PGS1, P25578); Phosphatidate cytidylyltransferase, mitochondrial (TAM41, P53230); Phosphatidylglycerophosphatase GEP4, mitochondrial (GEP4, P38812); Protein UPS1, mitochondrial (UPS1, Q05776); Mitochondrial distribution and morphology protein 34 (MDM34, P53083); Phosphatidate cytidylyltransferase (CDS1, P38221); Mitochondrial distribution and morphology protein 35 (MDM35, O60200); Maintenance of mitochondrial morphology protein 1 (MMM1, P41800); Mitochondrial distribution and morphology protein 10 (MDM10, P18409); Mitochondrial distribution and morphology protein 12 (MDM12, Q92328); Cardiolipin synthase (CMP-forming) (CRD1, Q07560); lipase Cldp1 (CENPK1137D_3078, N1P9W4); transacylase Taz1p (CENPK1137D_1833, N1NWI7)

Metabolites
(2E)-Hexadecenoyl-CoA; 1-MLCL(0:0/10:0/14:1(9Z)/16:0); 1-palmitoylglycerol 3-phosphate; 2-MLCL(10:0/14:1(9Z)/16:0/0:0); CDP-DG(10:0/14:1(9Z)); CDP-DG(16:0/24:0); CL(10:0/14:1(9Z)/16:0/24:0); Coenzyme A; Cytidine monophosphate; Cytidine triphosphate; Glycerol 3-phosphate; Glycerone phosphate; Hydrogen Ion; NADP; NADPH; PA(10:0/14:1(9Z)); PG(16:0/16:0); PGP(16:0/16:0); Palmityl-CoA; Phosphate; Pyrophosphate; Water

Description
The biosynthesis of cardiolipin (CL) begins in the endoplasmic reticulum. Glycerone phosphate interacts with an NADPH resulting in the release of NADP and glycerol 3-phosphate. Glycerol 3-phosphate reacts with glycerol-3-phosphate O-acyltransferase resulting in the release of 1-acyl-sn-glycerol 3-phosphate (lysophosphatidic acid or LysoPA). The resulting compound reacts with an acyl-CoA via lysophosphatidate acyltransferase, resulting in the release of a phosphatidic acid (PA or 1,2-diacyl-sn-glycerol 3-phosphate). Phosphatidic acid is transported to the mitochondrial outer membrane. Once in, it gets transported into the mitochondrial inner membrane. The phosphatidic acid reacts with cytidine triphosphate through a phosphatidate cytidyltransferase resulting in the release of a CDP-diacylglycerol (CDP-DG). The resulting compound reacts with a glycerol 3-phosphate through a CDP-diacylglycerol-glycerol-3-phosphate 3-phosphatidyltransferase resulting in the release of cytidine monophosphate and phosphatidylglycerophosphate (PGP). PGP reacts with phosphatidylglycerophosphatase GEP4 resulting in the release of phosphatidylglycerol (PG). PG reacts with a CDP-DG through a cardiolipin synthase resulting in the release of CL and cytidine monophosphate. Cardiolipin remodelling begins with the removal of an acyl chain to form 1-monolysocardiolipin (1-MLCL) via the lipase Cld1p. This is followed by the enzyme Taz1p transferring an acyl chain from a phospholipid (e.g. phosphatidylcholine) to reform cardiolipin.

References
PMID 8196651, PMID 7961476, PMID 15210723, PMID 7476212, PMID 8789261, PMID 9169874, PMID 11544256, PMID 8196765, PMID 24374639, PMID 7608137, PMID 1332308, PMID 8972579, PMID 8203164